glucosylglycerol biosynthesis in an organism or community that the file does not name
Subsystem of C_difficile_630 (cumbof/muODE), a genome-scale metabolic model of an organism or community that the file does not name. It holds 8 reactions and 5 genes.

reaction | equation | compartment | EC | gene rule | PMID
sn-Glycerol-3-phosphate:NAD+ 2-oxidoreductase | H+ + NADH + Glycerone-phosphate -> NAD + Glycerol-3-phosphate | cytosol | 1.1.1.94 | NC_009089_1_2723 | -
sn-Glycerol-3-phosphate:NADP+ 2-oxidoreductase | H+ + NADPH + Glycerone-phosphate -> NADP + Glycerol-3-phosphate | cytosol | 1.1.1.94 | NC_009089_1_2723 | -
ATP:alpha-D-glucose-1-phosphate adenylyltransferase | ATP + Glucose-1-phosphate <-> PPi + ADPglucose | cytosol | 2.7.7.27 | NC_009089_1_898 | -
alpha-D-Glucose 1-phosphate 1,6-phosphomutase | Glucose-1-phosphate <-> D-glucose-6-phosphate | cytosol | 5.4.2.2 | NC_009089_1_1624 or NC_009089_1_2876 | -
D-Ribose 1,5-phosphomutase | Ribose 1-phosphate <-> ribose-5-phosphate | cytosol | 5.4.2.7 | NC_009089_1_1255 or NC_009089_1_1624 or NC_009089_1_2876 | -
alpha-D-Hexose 1-phosphate 1,6-phosphomutase | alpha-D-Hexose 1-phosphate <-> alpha-D-Hexose 6-phosphate | cytosol | 5.4.2.2 | NC_009089_1_1624 or NC_009089_1_2876 | -
alpha-D-glucose 1,6-phosphomutase | Glucose-1-phosphate <-> beta-D-Glucose 6-phosphate | cytosol | 5.4.2.2 | NC_009089_1_1624 or NC_009089_1_2876 | -
D-Ribose 1,5-phosphomutase | Ribose 1-phosphate <-> alpha-D-Ribose 5-phosphate | cytosol | 5.4.2.7 | NC_009089_1_1255 or NC_009089_1_1624 or NC_009089_1_2876 | -

Genes: NC_009089_1_2723, NC_009089_1_898, NC_009089_1_1624, NC_009089_1_2876, NC_009089_1_1255